Cardiolipin Biosynthesis CL(8:0/18:0/i-19:0/i-20:0) (SMP0239540)

Organism: Homo sapiens
Category: Metabolite Pathway / Metabolic

Description:
Cardiolipin (CL) is an important component of the inner mitochondrial membrane where it constitutes about 20% of the total lipid composition. It is essential for the optimal function of numerous enzymes that are involved in mitochondrial energy metabolism (Wikipedia). Cardiolipin biosynthesis occurs mainly in the mitochondria, but there also exists an alternative synthesis route for CDP-diacylglycerol that takes place in the endoplasmic reticulum. This second route may supplement this pathway. All membrane-localized enzymes are coloured dark green in the image. First, dihydroxyacetone phosphate (or glycerone phosphate) from glycolysis is used by the cytosolic enzyme glycerol-3-phosphate dehydrogenase [NAD(+)] to synthesize sn-glycerol 3-phosphate. Second, the mitochondrial outer membrane enzyme glycerol-3-phosphate acyltransferase esterifies an acyl-group to the sn-1 position of sn-glycerol 3-phosphate to form 1-acyl-sn-glycerol 3-phosphate (lysophosphatidic acid or LPA). Third, the enzyme 1-acyl-sn-glycerol-3-phosphate acyltransferase converts LPA into phosphatidic acid (PA or 1,2-diacyl-sn-glycerol 3-phosphate) by esterifying an acyl-group to the sn-2 position of the glycerol backbone. PA is then transferred to the inner mitochondrial membrane to continue cardiolipin synthesis. Fourth, magnesium-dependent phosphatidate cytidylyltransferase catalyzes the conversion of PA into CDP-diacylglycerol. Fifth, CDP-diacylglycerol--glycerol-3-phosphate 3-phosphatidyltransferase synthesizes phosphatidylglycerophosphate (PGP). Sixth, phosphatidylglycerophosphatase and protein-tyrosine phosphatase dephosphorylates PGP to form phosphatidylglycerol (PG). Last, cardiolipin synthase catalyzes the synthesis of cardiolipin by transferring a phosphatidyl group from a second CDP-diacylglycerol to PG. It requires a divalent metal cation cofactor.

Proteins:
Glycerol-3-phosphate dehydrogenase [NAD(+)], cytoplasmic (GPD1, P21695); 1-Acyl-sn-glycerol-3-phosphate acyltransferase epsilon (AGPAT5, Q9NUQ2); Phosphatidate cytidylyltransferase 2 (CDS2, O95674); CDP-diacylglycerol--glycerol-3-phosphate 3-phosphatidyltransferase, mitochondrial (PGS1, Q32NB8); Phosphatidylglycerophosphatase and protein-tyrosine phosphatase 1 (PTPMT1, Q8WUK0); Cardiolipin synthase (CRLS1, Q9UJA2); Glycerol-3-phosphate acyltransferase

Genes in the diagram:
GPAM

Metabolites:
CDP-DG(i-19:0/i-20:0); Coenzyme A; Cytidine monophosphate; Cytidine triphosphate; Dihydroxyacetone phosphate; Glycerol 3-phosphate; Hydrogen Ion; LysoPA(8:0/0:0); NAD; NADH; Octanoyl-CoA; PA(8:0/18:0); PG(16:0/16:0); Phosphate; Pyrophosphate; Stearoyl-CoA; Water

Reactions among these elements:
1. Dihydroxyacetone phosphate + NADH => Glycerol 3-phosphate + NAD; catalysed by Glycerol-3-phosphate dehydrogenase [NAD(+)], cytoplasmic (GPD1)
2. Octanoyl-CoA + Glycerol 3-phosphate => Coenzyme A + LysoPA(8:0/0:0); catalysed by Glycerol-3-phosphate acyltransferase (GPAM)
3. LysoPA(8:0/0:0) + Stearoyl-CoA => Coenzyme A + PA(8:0/18:0); catalysed by 1-Acyl-sn-glycerol-3-phosphate acyltransferase epsilon

References:
PMID 16678169, PMID 21173190, PMID 22409430, PMID 18238778, PMID 16460752, PMID 24549054, PMID 7772607, PMID 14702039, PMID 17974005